MetaCyc:L-methionine biosynthesis II in Arabidopsis thaliana
Subsystem of Model Exported from COBRA Toolbox (emilpaulitz/PCM), a genome-scale metabolic model of Arabidopsis thaliana. It holds 4 reactions and 3 genes.

- Homocysteine + 5-Methyltetrahydropteroyltri-L-glutamate => L-Methionine + Tetrahydropteroyltri-L-glutamate in the chloroplast. 5-Methyltetrahydropteroyltri-L-glutamate:L-homocysteine S-methyltransferase (EC 2.1.1.14), no gene assigned.
- Adenosine 5-triphosphate + Homoserine => Adenosine 5-diphosphate + H+, proton + O-Phosphohomoserine in the chloroplast. H-Ser kinase (EC 2.7.1.39), encoded by Lj2g3v3413250.1 or Lj2g3v3413250.2.
- Dehydroalanine => 2-Iminopropanoate in the chloroplast. R11100 (EC 4.1.99.1, 4.1.99.2, 4.3.1.17, 4.3.3.8), encoded by P25306. Evidence and GPR from Uniprot or BRENDA
- H2O, water + 2-Iminopropanoate => Ammonia + Pyruvate in the chloroplast. 2-iminopropanoate aminohydrolase (EC 3.5.99.10, 4.1.99.1, 4.1.99.2, 4.3.1.17), encoded by P25306. Evidence and GPR from Uniprot or BRENDA